One subsystem of blankName (kaist-sbml/BtaSBML2964), a genome-scale metabolic model of Homo sapiens: 10 reactions and 10 genes.

1. 3-sulfino-L-alanine:2-oxoglutarate aminotransferase, EC 2.6.1.1
   3-sulfinoalanine + AKG + H+ → 3-sulfinylpyruvic acid + glutamate  (cytosol)
   Genes: GOT1 or GOT1L1

2. MAR03851
   3-sulfinylpyruvic acid + H2O → H+ + pyruvate + sulfite  (cytosol)

3. MAR03866
   3-sulfinylpyruvic acid + H2O → H+ + pyruvate + sulfite  (mitochondria)

4. MAR03915, EC 2.1.1.8
   SAM + THF → 5-methyl-THF + SAH  (cytosol)
   Genes: HNMT

5. 3'-phospho-5'-adenylyl sulfate 3'-phosphohydrolase, EC 3.1.3.7
   H2O + PAPS → adenylyl sulfate + Pi  (cytosol)
   Genes: BPNT2 or BPNT1
   Evidence: PMID 10224133

6. MAR04188
   2 H+ + 4 NADPH + PAPS → activated sulphur + 3 H2O + 4 NADP+ + PAP  (cytosol)

7. adenosine-3',5'-bisphosphate 3'-phosphohydrolase, EC 3.1.3.7
   H2O + PAP → AMP + Pi  (cytosol)
   Genes: BPNT2 or BPNT1
   Evidence: PMID 10224133

8. S-adenosyl-L-methionine:sarcosine N-methyltransferase, EC 1.5.8.4
   dimethylglycine + H+ + SAH → SAM + sarcosine  (cytosol)
   Genes: SARDH or DMGDH

9. MAR04840, EC 1.1.1.50
   H2O + H2S2O3 → 2 H+ + H2S + sulfate  (cytosol)

10. MAR04842, EC 1.2.1.5
   SAM → activated methyl group + SAH  (cytosol)
   Genes: ALDH3B1 or ALDH3A1 or ALDH1A3

Genes: GOT1, GOT1L1, HNMT, BPNT2, BPNT1, SARDH, DMGDH, ALDH3B1, ALDH3A1, ALDH1A3

Subsystem: Sulfur metabolism